Lactobacillus amylolyticus DSM 11664 (Tjmoutinho/Lactobacillus): Lysine biosynthesis
Organism: Lactobacillus amylolyticus DSM 11664
7 reactions and 4 genes.
The model file names no subsystems; reactions are grouped by the subsystem or pathway that their identifiers have in BiGG, VMH, KEGG or MetaCyc, so a group may be only a fragment of its pathway.

1. N6-Acetyl-LL-2,6-diaminoheptanedioate amidohydrolase, EC 3.5.1.47
   H2O + N-acetyl-LL-2,6-diaminopimelate <-> Acetate + LL-2,6-Diaminopimelate  (cytosol)
   Genes: 585524_._3_._peg_._104

2. LL-2,6-Diaminoheptanedioate 2-epimerase, EC 5.1.1.7
   LL-2,6-Diaminopimelate <-> meso-2,6-Diaminopimelate  (cytosol)
   Genes: 585524_._3_._peg_._99

3. meso-2,6-diaminoheptanedioate carboxy-lyase (L-lysine-forming), EC 4.1.1.20
   H+ + meso-2,6-Diaminopimelate -> CO2 + L-Lysine  (cytosol)
   Genes: 585524_._3_._peg_._102

4. UDP-N-acetylmuramoyl-L-alanyl-D-glutamate:(L)-meso-2,6-diaminoheptanedioate gamma-ligase (ADP-forming), EC 6.3.2.13
   ATP + meso-2,6-Diaminopimelate + UDP-N-acetylmuramoyl-L-alanyl-D-glutamate -> ADP + Phosphate + H+ + UDP-N-acetylmuramoyl-L-alanyl-D-gamma-glutamyl-meso-2-6-diaminopimelate  (cytosol)

5. UDP-N-acetylmuramoyl-L-alanyl-D-glutamyl-meso-2,6-diaminoheptanedioate:D-alanyl-D-alanine ligase(ADP-forming), EC 6.3.2.10, 6.3.2.15
   ATP + Ala-Ala + UDP-N-acetylmuramoyl-L-alanyl-D-gamma-glutamyl-meso-2-6-diaminopimelate -> ADP + Phosphate + H+ + UDP-N-acetylmuramoyl-L-alanyl-D-glutamyl-6-carboxy-L-lysyl-D-alanyl- D-alanine  (cytosol)

6. rxn03012, EC 3.5.99.-
   L-2-Amino-6-oxopimelate -> H2O + H+ + tetrahydrodipicolinate  (cytosol)

7. Acetyl-CoA:L-2,3,4,5-tetrahydrodipicolinate N2-acetyltransferase, EC 2.3.1.89
   H2O + Acetyl-CoA + tetrahydrodipicolinate <-> CoA + L-2-Acetamido-6-oxopimelate  (cytosol)
   Genes: 585524_._3_._peg_._103

Genes: 585524_._3_._peg_._103, 585524_._3_._peg_._99, 585524_._3_._peg_._104, 585524_._3_._peg_._102